A KEGG organism pathway
Organism: Planococcus sp. PAMC 21323 (Prokaryotes > Bacteria > Bacilli > Planococcus)
Genes are placed on KEGG's reference pathway by orthology. The organism may not use every step.

## Reaction sequence 1
Step 1: Pyruvate => (S)-2-Acetolactate. (S)-2-Acetolactate + CO2 <=> 2 Pyruvate (R00226, EC 2.2.1.6). Catalysed by acetolactate synthase I/II/III large subunit: Plano_0031, Plano_1447; acetolactate synthase I/III small subunit: Plano_0032.
Step 2: (S)-2-Acetolactate <=> 3-Hydroxy-3-methyl-2-oxobutanoic acid (R05071, EC 1.1.1.86). Catalysed by ketol-acid reductoisomerase: Plano_0033.
Step 3: 3-Hydroxy-3-methyl-2-oxobutanoic acid => (R)-2,3-Dihydroxy-3-methylbutanoate. (R)-2,3-Dihydroxy-3-methylbutanoate + NADP+ <=> 3-Hydroxy-3-methyl-2-oxobutanoic acid + NADPH + H+ (R04440, EC 1.1.1.86). Catalysed by ketol-acid reductoisomerase: Plano_0033.
* Alternative to steps 2-3: (S)-2-Acetolactate => (R)-2,3-Dihydroxy-3-methylbutanoate. (R)-2,3-Dihydroxy-3-methylbutanoate + NADP+ <=> (S)-2-Acetolactate + NADPH + H+ (R04439, EC 1.1.1.86). Catalysed by ketol-acid reductoisomerase: Plano_0033.
Step 4: (R)-2,3-Dihydroxy-3-methylbutanoate => 3-Methyl-2-oxobutanoic acid. (R)-2,3-Dihydroxy-3-methylbutanoate <=> 3-Methyl-2-oxobutanoic acid + H2O (R04441, EC 4.2.1.9). Catalysed by dihydroxy-acid dehydratase: Plano_0713.
Step 5: 3-Methyl-2-oxobutanoic acid <=> L-Valine. L-Valine + 2-Oxoglutarate <=> 3-Methyl-2-oxobutanoic acid + L-Glutamate (R01214, EC 2.6.1.42). Catalysed by branched-chain amino acid aminotransferase: Plano_0030, Plano_2952.
Step 6: New starting compound: 2-Oxobutanoate => (S)-2-Aceto-2-hydroxybutanoate. Pyruvate + 2-Oxobutanoate <=> (S)-2-Aceto-2-hydroxybutanoate + CO2 (R08648, EC 2.2.1.6). Catalysed by acetolactate synthase I/II/III large subunit: Plano_0031, Plano_1447; acetolactate synthase I/III small subunit: Plano_0032.
Step 7: (S)-2-Aceto-2-hydroxybutanoate <=> (R)-3-Hydroxy-3-methyl-2-oxopentanoate (R05069, EC 1.1.1.86). Catalysed by ketol-acid reductoisomerase: Plano_0033.
Step 8: (R)-3-Hydroxy-3-methyl-2-oxopentanoate => (R)-2,3-Dihydroxy-3-methylpentanoate. (R)-2,3-Dihydroxy-3-methylpentanoate + NADP+ <=> (R)-3-Hydroxy-3-methyl-2-oxopentanoate + NADPH + H+ (R05068, EC 1.1.1.86). Catalysed by ketol-acid reductoisomerase: Plano_0033.
Step 9: (R)-2,3-Dihydroxy-3-methylpentanoate => (S)-3-Methyl-2-oxopentanoic acid. (R)-2,3-Dihydroxy-3-methylpentanoate <=> (S)-3-Methyl-2-oxopentanoic acid + H2O (R05070, EC 4.2.1.9). Catalysed by dihydroxy-acid dehydratase: Plano_0713.
Step 10: (S)-3-Methyl-2-oxopentanoic acid <=> L-Isoleucine. L-Isoleucine + 2-Oxoglutarate <=> (S)-3-Methyl-2-oxopentanoic acid + L-Glutamate (R02199, EC 2.6.1.42). Catalysed by branched-chain amino acid aminotransferase: Plano_0030, Plano_2952.

## Reaction sequence 2
Step 1: L-Aspartate => 4-Phospho-L-aspartate. ATP + L-Aspartate <=> ADP + 4-Phospho-L-aspartate (R00480, EC 2.7.2.4). Catalysed by aspartate kinase: Plano_1158, Plano_2174.
Step 2: 4-Phospho-L-aspartate => L-Aspartate 4-semialdehyde. L-Aspartate 4-semialdehyde + Orthophosphate + NADP+ <=> 4-Phospho-L-aspartate + NADPH + H+ (R02291, EC 1.2.1.11). Catalysed by aspartate-semialdehyde dehydrogenase: Plano_1874.
Step 3: L-Aspartate 4-semialdehyde => (2S,4S)-4-Hydroxy-2,3,4,5-tetrahydrodipicolinate. L-Aspartate 4-semialdehyde + Pyruvate <=> (2S,4S)-4-Hydroxy-2,3,4,5-tetrahydrodipicolinate + H2O (R10147, EC 4.3.3.7). Catalysed by 4-hydroxy-tetrahydrodipicolinate synthase: Plano_2765.
Step 4: (2S,4S)-4-Hydroxy-2,3,4,5-tetrahydrodipicolinate => 2,3,4,5-Tetrahydrodipicolinate. 2,3,4,5-Tetrahydrodipicolinate + NAD+ + H2O <=> (2S,4S)-4-Hydroxy-2,3,4,5-tetrahydrodipicolinate + NADH + H+ (R04198, EC 1.17.1.8). Catalysed by 4-hydroxy-tetrahydrodipicolinate reductase: Plano_1769. Alternatively: 2,3,4,5-Tetrahydrodipicolinate + NADP+ + H2O <=> (2S,4S)-4-Hydroxy-2,3,4,5-tetrahydrodipicolinate + NADPH + H+ (R04199, EC 1.17.1.8). Catalysed by 4-hydroxy-tetrahydrodipicolinate reductase: Plano_1769.
Step 5: 2,3,4,5-Tetrahydrodipicolinate => N-Acetyl-L-2-amino-6-oxopimelate. 2,3,4,5-Tetrahydrodipicolinate + Acetyl-CoA + H2O <=> N-Acetyl-L-2-amino-6-oxopimelate + CoA (R04364, EC 2.3.1.89). Catalysed by tetrahydrodipicolinate N-acetyltransferase: Plano_2047.
Step 6: N-Acetyl-L-2-amino-6-oxopimelate => N6-Acetyl-LL-2,6-diaminoheptanedioate. N6-Acetyl-LL-2,6-diaminoheptanedioate + 2-Oxoglutarate <=> N-Acetyl-L-2-amino-6-oxopimelate + L-Glutamate (R04467, EC 2.6.1.-). Catalysed by aminotransferase: Plano_2175.
Step 7: N6-Acetyl-LL-2,6-diaminoheptanedioate => LL-2,6-Diaminoheptanedioate. N6-Acetyl-LL-2,6-diaminoheptanedioate + H2O <=> Acetate + LL-2,6-Diaminoheptanedioate (R02733, EC 3.5.1.47). Catalysed by N-acetyldiaminopimelate deacetylase: Plano_2046.
Step 8: LL-2,6-Diaminoheptanedioate <=> meso-2,6-Diaminoheptanedioate (R02735, EC 5.1.1.7). Catalysed by diaminopimelate epimerase: Plano_1615.
Step 9: meso-2,6-Diaminoheptanedioate => L-Lysine. meso-2,6-Diaminoheptanedioate <=> L-Lysine + CO2 (R00451, EC 4.1.1.20). Catalysed by diaminopimelate decarboxylase: Plano_1822.

## Reaction sequence 3 (genes listed for only part of it)
Step 1: L-Aspartate => 4-Phospho-L-aspartate. Reaction R00480 (Plano_1158, Plano_2174), as in step 1 of reaction sequence 2.
Step 2: 4-Phospho-L-aspartate => L-Aspartate 4-semialdehyde. Reaction R02291 (Plano_1874), as in step 2 of reaction sequence 2.
Step 3: L-Aspartate 4-semialdehyde => L-Homoserine. L-Homoserine + NAD+ <=> L-Aspartate 4-semialdehyde + NADH + H+ (R01773, EC 1.1.1.3). Catalysed by homoserine dehydrogenase: Plano_2173. Alternatively: L-Homoserine + NADP+ <=> L-Aspartate 4-semialdehyde + NADPH + H+ (R01775, EC 1.1.1.3). Catalysed by homoserine dehydrogenase: Plano_2173.
Step 4: L-Homoserine => O-Succinyl-L-homoserine. Succinyl-CoA + L-Homoserine <=> CoA + O-Succinyl-L-homoserine (R01777, EC 2.3.1.46). Catalysed by homoserine O-acetyltransferase/O-succinyltransferase: Plano_2519.
Step 5: O-Succinyl-L-homoserine => L-Cystathionine. O-Succinyl-L-homoserine + L-Cysteine <=> L-Cystathionine + Succinate (R03260, EC 2.5.1.48). Catalysed by cystathionine gamma-synthase: Plano_2133, Plano_2194.
Step 6: From the product of step 3: L-Homoserine => O-Phospho-L-homoserine. ATP + L-Homoserine <=> ADP + O-Phospho-L-homoserine (R01771, EC 2.7.1.39). Catalysed by homoserine kinase: Plano_2171.
Step 7: O-Phospho-L-homoserine => L-Cystathionine. Reaction R13363. No gene is listed for this step.
Step 8: L-Cystathionine => L-Homocysteine. L-Cystathionine + H2O <=> L-Homocysteine + Ammonia + Pyruvate (R01286, EC 4.4.1.13). Catalysed by cysteine-S-conjugate beta-lyase: Plano_2195; cysteine-S-conjugate beta-lyase: Plano_2615, Plano_2837.
Step 9: L-Homocysteine => L-Methionine. 5-Methyltetrahydrofolate + L-Homocysteine <=> Tetrahydrofolate + L-Methionine (R00946, EC 2.1.1.13). Catalysed by 5-methyltetrahydrofolate--homocysteine methyltransferase: Plano_0470; methionine synthase / methylenetetrahydrofolate reductase (NADH): Plano_0469.

## Reaction sequence 4
Step 1: 5-Phospho-alpha-D-ribose 1-diphosphate => 1-(5-Phospho-D-ribosyl)-ATP. 1-(5-Phospho-D-ribosyl)-ATP + Diphosphate <=> ATP + 5-Phospho-alpha-D-ribose 1-diphosphate (R01071, EC 2.4.2.17). Catalysed by ATP phosphoribosyltransferase: Plano_0892; ATP phosphoribosyltransferase regulatory subunit: Plano_0891.
Step 2: 1-(5-Phospho-D-ribosyl)-ATP => Phosphoribosyl-AMP. 1-(5-Phospho-D-ribosyl)-ATP + H2O <=> Phosphoribosyl-AMP + Diphosphate (R04035, EC 3.6.1.31). Catalysed by phosphoribosyl-AMP cyclohydrolase / phosphoribosyl-ATP pyrophosphohydrolase: Plano_0898.
Step 3: Phosphoribosyl-AMP => 5-(5-Phospho-D-ribosylaminoformimino)-1-(5-phosphoribosyl)-imidazole-4-carboxamide. Phosphoribosyl-AMP + H2O <=> 5-(5-Phospho-D-ribosylaminoformimino)-1-(5-phosphoribosyl)-imidazole-4-carboxamide (R04037, EC 3.5.4.19). Catalysed by phosphoribosyl-AMP cyclohydrolase / phosphoribosyl-ATP pyrophosphohydrolase: Plano_0898.
Step 4: 5-(5-Phospho-D-ribosylaminoformimino)-1-(5-phosphoribosyl)-imidazole-4-carboxamide <=> N-(5'-Phospho-D-1'-ribulosylformimino)-5-amino-1-(5''-phospho-D-ribosyl)-4-imidazolecarboxamide (R04640, EC 5.3.1.16). Catalysed by phosphoribosylformimino-5-aminoimidazole carboxamide ribotide isomerase: Plano_0896.
Step 5: N-(5'-Phospho-D-1'-ribulosylformimino)-5-amino-1-(5''-phospho-D-ribosyl)-4-imidazolecarboxamide => D-erythro-1-(Imidazol-4-yl)glycerol 3-phosphate. N-(5'-Phospho-D-1'-ribulosylformimino)-5-amino-1-(5''-phospho-D-ribosyl)-4-imidazolecarboxamide + L-Glutamine <=> D-erythro-1-(Imidazol-4-yl)glycerol 3-phosphate + 1-(5'-Phosphoribosyl)-5-amino-4-imidazolecarboxamide + L-Glutamate (R04558, EC 4.3.2.10). Catalysed by imidazole glycerol-phosphate synthase subunit HisF: Plano_0897; imidazole glycerol-phosphate synthase subunit HisH: Plano_0895.
Step 6: D-erythro-1-(Imidazol-4-yl)glycerol 3-phosphate => 3-(Imidazol-4-yl)-2-oxopropyl phosphate. D-erythro-1-(Imidazol-4-yl)glycerol 3-phosphate <=> 3-(Imidazol-4-yl)-2-oxopropyl phosphate + H2O (R03457, EC 4.2.1.19). Catalysed by imidazoleglycerol-phosphate dehydratase: Plano_0894.
Step 7: 3-(Imidazol-4-yl)-2-oxopropyl phosphate => L-Histidinol phosphate. L-Histidinol phosphate + 2-Oxoglutarate <=> 3-(Imidazol-4-yl)-2-oxopropyl phosphate + L-Glutamate (R03243, EC 2.6.1.9). Catalysed by histidinol-phosphate aminotransferase: Plano_0195.
Step 8: L-Histidinol phosphate => L-Histidinol. L-Histidinol phosphate + H2O <=> L-Histidinol + Orthophosphate (R03013, EC 3.1.3.15). Catalysed by histidinol-phosphatase (PHP family): Plano_1076.
Step 9: L-Histidinol => L-Histidinal. L-Histidinol + NAD+ <=> L-Histidinal + NADH + H+ (R03012, EC 1.1.1.23). Catalysed by histidinol dehydrogenase: Plano_0893.
Step 10: L-Histidinal => L-Histidine. L-Histidinal + H2O + NAD+ <=> L-Histidine + NADH + H+ (R01163, EC 1.1.1.23). Catalysed by histidinol dehydrogenase: Plano_0893.

## Reaction sequence 5
Step 1: Phosphoenolpyruvate + D-Erythrose 4-phosphate => 2-Dehydro-3-deoxy-D-arabino-heptonate 7-phosphate. Phosphoenolpyruvate + D-Erythrose 4-phosphate + H2O <=> 2-Dehydro-3-deoxy-D-arabino-heptonate 7-phosphate + Orthophosphate (R01826, EC 2.5.1.54). Catalysed by 3-deoxy-7-phosphoheptulonate synthase / chorismate mutase: Plano_1062.
Step 2: 2-Dehydro-3-deoxy-D-arabino-heptonate 7-phosphate => 3-Dehydroquinate. 2-Dehydro-3-deoxy-D-arabino-heptonate 7-phosphate <=> 3-Dehydroquinate + Orthophosphate (R03083, EC 4.2.3.4). Catalysed by 3-dehydroquinate synthase: Plano_1783.
Step 3: 3-Dehydroquinate => 3-Dehydroshikimate. 3-Dehydroquinate <=> 3-Dehydroshikimate + H2O (R03084, EC 4.2.1.10). Catalysed by 3-dehydroquinate dehydratase II: Plano_1343.
Step 4: 3-Dehydroshikimate => Shikimate. Shikimate + NADP+ <=> 3-Dehydroshikimate + NADPH + H+ (R02413, EC 1.1.1.25). Catalysed by shikimate dehydrogenase: Plano_1251.
Step 5: Shikimate => Shikimate 3-phosphate. ATP + Shikimate <=> ADP + Shikimate 3-phosphate (R02412, EC 2.7.1.71). Catalysed by shikimate kinase: Plano_0244, Plano_1336.
Step 6: Shikimate 3-phosphate => 5-O-(1-Carboxyvinyl)-3-phosphoshikimate. Phosphoenolpyruvate + Shikimate 3-phosphate <=> Orthophosphate + 5-O-(1-Carboxyvinyl)-3-phosphoshikimate (R03460, EC 2.5.1.19). Catalysed by 3-phosphoshikimate 1-carboxyvinyltransferase: Plano_1780.
Step 7: 5-O-(1-Carboxyvinyl)-3-phosphoshikimate => Chorismate. 5-O-(1-Carboxyvinyl)-3-phosphoshikimate <=> Chorismate + Orthophosphate (R01714, EC 4.2.3.5). Catalysed by chorismate synthase: Plano_1784.

## Reaction sequence 6
Step 1: Glycerone phosphate <=> D-Glyceraldehyde 3-phosphate. D-Glyceraldehyde 3-phosphate <=> Glycerone phosphate (R01015, EC 5.3.1.1). Catalysed by triosephosphate isomerase (TIM): Plano_0911.
Step 2: D-Glyceraldehyde 3-phosphate <=> 3-Phospho-D-glyceroyl phosphate. D-Glyceraldehyde 3-phosphate + Orthophosphate + NAD+ <=> 3-Phospho-D-glyceroyl phosphate + NADH + H+ (R01061, EC 1.2.1.12, 1.2.1.59). Catalysed by glyceraldehyde 3-phosphate dehydrogenase (phosphorylating): Plano_0909; glyceraldehyde-3-phosphate dehydrogenase (NAD(P)+) (phosphorylating): Plano_1120. Alternatively: D-Glyceraldehyde 3-phosphate + Orthophosphate + NADP+ <=> 3-Phospho-D-glyceroyl phosphate + NADPH + H+ (R01063, EC 1.2.1.59). Catalysed by glyceraldehyde-3-phosphate dehydrogenase (NAD(P)+) (phosphorylating): Plano_1120.
Step 3: 3-Phospho-D-glyceroyl phosphate <=> 3-Phospho-D-glycerate. ATP + 3-Phospho-D-glycerate <=> ADP + 3-Phospho-D-glyceroyl phosphate (R01512, EC 2.7.2.3). Catalysed by phosphoglycerate kinase: Plano_0910.
Step 4: 3-Phospho-D-glycerate <=> 2-Phospho-D-glycerate. 2-Phospho-D-glycerate <=> 3-Phospho-D-glycerate (R01518, EC 5.4.2.11, 5.4.2.12). Catalysed by 2,3-bisphosphoglycerate-dependent phosphoglycerate mutase: Plano_2601; 2,3-bisphosphoglycerate-independent phosphoglycerate mutase: Plano_0912; 2,3-bisphosphoglycerate-dependent phosphoglycerate mutase: Plano_2936.
Step 5: 2-Phospho-D-glycerate <=> Phosphoenolpyruvate. 2-Phospho-D-glycerate <=> Phosphoenolpyruvate + H2O (R00658, EC 4.2.1.11). Catalysed by enolase 1/2/3: Plano_0913.
Step 6: Phosphoenolpyruvate => Pyruvate. ATP + Pyruvate <=> ADP + Phosphoenolpyruvate (R00200, EC 2.7.1.40). Catalysed by pyruvate kinase: Plano_1106.

## Reaction sequence 7
Step 1: Chorismate => Anthranilate. Chorismate + Ammonia <=> Anthranilate + Pyruvate + H2O (R00985, EC 4.1.3.27). Catalysed by anthranilate synthase component I: Plano_0189; anthranilate synthase component II: Plano_0190. Alternatively: Chorismate + L-Glutamine <=> Anthranilate + Pyruvate + L-Glutamate (R00986, EC 4.1.3.27). Catalysed by anthranilate synthase component I: Plano_0189; anthranilate synthase component II: Plano_0190.
Step 2: Anthranilate => N-(5-Phospho-D-ribosyl)anthranilate. N-(5-Phospho-D-ribosyl)anthranilate + Diphosphate <=> Anthranilate + 5-Phospho-alpha-D-ribose 1-diphosphate (R01073, EC 2.4.2.18). Catalysed by anthranilate phosphoribosyltransferase: Plano_0370.
Step 3: N-(5-Phospho-D-ribosyl)anthranilate <=> 1-(2-Carboxyphenylamino)-1-deoxy-D-ribulose 5-phosphate (R03509, EC 5.3.1.24). Catalysed by phosphoribosylanthranilate isomerase: Plano_0372.
Step 4: 1-(2-Carboxyphenylamino)-1-deoxy-D-ribulose 5-phosphate => Indoleglycerol phosphate. 1-(2-Carboxyphenylamino)-1-deoxy-D-ribulose 5-phosphate <=> Indoleglycerol phosphate + CO2 + H2O (R03508, EC 4.1.1.48). Catalysed by indole-3-glycerol phosphate synthase: Plano_0371.
Step 5: Indoleglycerol phosphate => L-Tryptophan. L-Serine + Indoleglycerol phosphate <=> L-Tryptophan + D-Glyceraldehyde 3-phosphate + H2O (R02722, EC 4.2.1.20). Catalysed by tryptophan synthase alpha chain: Plano_0373; tryptophan synthase beta chain: Plano_0372.

## Reaction sequence 8
Step 1: L-Methionine => S-Adenosyl-L-methionine. Orthophosphate + Diphosphate + S-Adenosyl-L-methionine <=> ATP + L-Methionine + H2O (R00177, EC 2.5.1.6). Catalysed by S-adenosylmethionine synthetase: Plano_1002.
Step 2: S-Adenosyl-L-methionine <=> S-Adenosyl-L-homocysteine (R10404, EC 2.1.1.-). Catalysed by putative AdoMet-dependent methyltransferase: Plano_2474.
Step 3: S-Adenosyl-L-homocysteine => S-Ribosyl-L-homocysteine. S-Adenosyl-L-homocysteine + H2O <=> S-Ribosyl-L-homocysteine + Adenine (R00194, EC 3.2.2.9). Catalysed by adenosylhomocysteine nucleosidase: Plano_0657, Plano_1246.
Step 4: S-Ribosyl-L-homocysteine => L-Homocysteine. S-Ribosyl-L-homocysteine <=> (S)-4,5-Dihydroxypentane-2,3-dione + L-Homocysteine (R01291, EC 4.4.1.21). Catalysed by S-ribosylhomocysteine lyase: Plano_2473.
Step 5: L-Homocysteine => L-Cystathionine. O-Acetyl-L-serine + L-Homocysteine <=> L-Cystathionine + Acetate (R10305, EC 2.5.1.134). Catalysed by cystathionine beta-synthase (O-acetyl-L-serine): Plano_2472.
Step 6: L-Cystathionine => L-Cysteine. L-Cystathionine + H2O <=> L-Cysteine + Ammonia + 2-Oxobutanoate (R01001, EC 4.4.1.1). Catalysed by cystathionine gamma-lyase / homocysteine desulfhydrase: Plano_2471.

## Reaction sequence 9
Step 1: D-Fructose 6-phosphate + D-Glyceraldehyde 3-phosphate <=> D-Erythrose 4-phosphate + D-Xylulose 5-phosphate (R01067, EC 2.2.1.1). Catalysed by transketolase: Plano_1836.
Step 2: D-Erythrose 4-phosphate + D-Fructose 6-phosphate <=> Sedoheptulose 7-phosphate + D-Glyceraldehyde 3-phosphate. Sedoheptulose 7-phosphate + D-Glyceraldehyde 3-phosphate <=> D-Erythrose 4-phosphate + D-Fructose 6-phosphate (R08575, EC 2.2.1.2). Catalysed by transaldolase: Plano_2416.
Step 3: Sedoheptulose 7-phosphate + D-Glyceraldehyde 3-phosphate <=> D-Ribose 5-phosphate + D-Xylulose 5-phosphate (R01641, EC 2.2.1.1). Catalysed by transketolase: Plano_1836.
Step 4: D-Xylulose 5-phosphate <=> D-Ribulose 5-phosphate. D-Ribulose 5-phosphate <=> D-Xylulose 5-phosphate (R01529, EC 5.1.3.1). Catalysed by ribulose-phosphate 3-epimerase: Plano_1932.
Step 5: D-Ribulose 5-phosphate <=> D-Ribose 5-phosphate. D-Ribose 5-phosphate <=> D-Ribulose 5-phosphate (R01056, EC 5.3.1.6). Catalysed by ribose 5-phosphate isomerase A: Plano_2690; ribose 5-phosphate isomerase B: Plano_2406.

## Reaction sequence 10
Step 1: Oxaloacetate + Acetyl-CoA => Citrate. Citrate + CoA <=> Acetyl-CoA + H2O + Oxaloacetate (R00351, EC 2.3.3.1, 2.3.3.5). Catalysed by citrate synthase: Plano_0085, Plano_1108.
Step 2: Citrate => Isocitrate. Citrate <=> cis-Aconitate + H2O (R01325, EC 4.2.1.3). Catalysed by aconitate hydratase: Plano_1403. Then: Isocitrate <=> cis-Aconitate + H2O (R01900, EC 4.2.1.3). Catalysed by aconitate hydratase: Plano_1403. Alternatively: Citrate <=> Isocitrate (R01324, EC 4.2.1.3). Catalysed by aconitate hydratase: Plano_1403.
Step 3: Isocitrate => 2-Oxoglutarate. Isocitrate + NADP+ <=> Oxalosuccinate + NADPH + H+ (R01899, EC 1.1.1.42). Catalysed by isocitrate dehydrogenase: Plano_1109. Then: Oxalosuccinate <=> 2-Oxoglutarate + CO2 (R00268, EC 1.1.1.42). Catalysed by isocitrate dehydrogenase: Plano_1109. Alternatively: Isocitrate + NADP+ <=> 2-Oxoglutarate + CO2 + NADPH + H+ (R00267, EC 1.1.1.42). Catalysed by isocitrate dehydrogenase: Plano_1109.

## Reaction sequence 11
Step 1: L-Glutamate => L-Glutamyl 5-phosphate. ATP + L-Glutamate <=> ADP + L-Glutamyl 5-phosphate (R00239, EC 2.7.2.11). Catalysed by glutamate 5-kinase: Plano_2309, Plano_2947.
Step 2: L-Glutamyl 5-phosphate => L-Glutamate 5-semialdehyde. L-Glutamate 5-semialdehyde + Orthophosphate + NADP+ <=> L-Glutamyl 5-phosphate + NADPH + H+ (R03313, EC 1.2.1.41). Catalysed by glutamate-5-semialdehyde dehydrogenase: Plano_2308, Plano_2946.
Step 3: L-Glutamate 5-semialdehyde => (S)-1-Pyrroline-5-carboxylate. L-Glutamate 5-semialdehyde <=> (S)-1-Pyrroline-5-carboxylate + H2O (R03314). Non-enzymatic.
Step 4: (S)-1-Pyrroline-5-carboxylate => L-Proline. L-Proline + NADP+ <=> (S)-1-Pyrroline-5-carboxylate + NADPH + H+ (R01251, EC 1.5.1.2). Catalysed by pyrroline-5-carboxylate reductase: Plano_1381.

## Reaction sequence 12
Step 1: Carbamoyl phosphate + L-Ornithine => L-Citrulline. Carbamoyl phosphate + L-Ornithine <=> Orthophosphate + L-Citrulline (R01398, EC 2.1.3.3). Catalysed by ornithine carbamoyltransferase: Plano_3072.
Step 2: L-Citrulline + L-Aspartate => N-(L-Arginino)succinate. ATP + L-Citrulline + L-Aspartate <=> AMP + Diphosphate + N-(L-Arginino)succinate (R01954, EC 6.3.4.5). Catalysed by argininosuccinate synthase: Plano_1384.
Step 3: N-(L-Arginino)succinate => L-Arginine + Fumarate. N-(L-Arginino)succinate <=> Fumarate + L-Arginine (R01086, EC 4.3.2.1). Catalysed by argininosuccinate lyase: Plano_1385.

## Reaction sequence 13
Step 1: L-Serine => O-Acetyl-L-serine. L-Serine + Acetyl-CoA <=> O-Acetyl-L-serine + CoA (R00586, EC 2.3.1.30). Catalysed by serine O-acetyltransferase: Plano_0010.
Step 2: O-Acetyl-L-serine + Hydrogen sulfide => L-Cysteine. O-Acetyl-L-serine + Hydrogen sulfide <=> L-Cysteine + Acetate (R00897, EC 2.5.1.47). Catalysed by cysteine synthase: Plano_0689, Plano_3083.

## Reaction sequence 14
Step 1: Chorismate <=> Prephenate (R01715, EC 5.4.99.5). Catalysed by chorismate mutase: Plano_1782; chorismate mutase: Plano_1211; 3-deoxy-7-phosphoheptulonate synthase / chorismate mutase: Plano_1062.
Step 2: Prephenate => Phenylpyruvate. Prephenate <=> Phenylpyruvate + H2O + CO2 (R01373, EC 4.2.1.51). Catalysed by prephenate dehydratase: Plano_1212.
Step 3: Phenylpyruvate => L-Phenylalanine. L-Phenylalanine + 2-Oxoglutarate <=> Phenylpyruvate + L-Glutamate (R00694, EC 2.6.1.1, 2.6.1.9). Catalysed by aspartate aminotransferase: Plano_1759; histidinol-phosphate aminotransferase: Plano_0195.

## Reaction sequence 15
Step 1: Chorismate => Prephenate. Reaction R01715 (Plano_1782, Plano_1211, Plano_1062), as in step 1 of reaction sequence 14.
Step 2: Prephenate => 3-(4-Hydroxyphenyl)pyruvate. Prephenate + NAD+ <=> 3-(4-Hydroxyphenyl)pyruvate + CO2 + NADH + H+ (R01728, EC 1.3.1.12). Catalysed by prephenate dehydrogenase: Plano_1781.
Step 3: 3-(4-Hydroxyphenyl)pyruvate => L-Tyrosine. L-Tyrosine + 2-Oxoglutarate <=> 3-(4-Hydroxyphenyl)pyruvate + L-Glutamate (R00734, EC 2.6.1.1, 2.6.1.9). Catalysed by aspartate aminotransferase: Plano_1759; histidinol-phosphate aminotransferase: Plano_0195.

## Reaction sequence 16 (genes listed for only part of it)
Step 1: Pyruvate => (R)-2-Methylmalate. Reaction R07399. No gene is listed for this step.
Step 2: (R)-2-Methylmalate => 2-Methylmaleate. (R)-2-Methylmalate <=> 2-Methylmaleate + H2O (R03896, EC 4.2.1.35). Catalysed by 3-isopropylmalate/(R)-2-methylmalate dehydratase large subunit: Plano_0036; 3-isopropylmalate/(R)-2-methylmalate dehydratase small subunit: Plano_0037.
Step 3: 2-Methylmaleate => D-erythro-3-Methylmalate. 2-Methylmaleate + H2O <=> D-erythro-3-Methylmalate (R03898, EC 4.2.1.35). Catalysed by 3-isopropylmalate/(R)-2-methylmalate dehydratase large subunit: Plano_0036; 3-isopropylmalate/(R)-2-methylmalate dehydratase small subunit: Plano_0037.
Step 4: D-erythro-3-Methylmalate => 2-Oxobutanoate. 2-Oxobutanoate + CO2 + NADH + H+ <=> D-erythro-3-Methylmalate + NAD+ (R00994, EC 1.1.1.85). Catalysed by 3-isopropylmalate dehydrogenase: Plano_0035.

## Reaction sequence 17 (genes listed for only part of it)
Step 1: 3-Phospho-D-glycerate <=> 3-Phosphonooxypyruvate. 3-Phospho-D-glycerate + NAD+ <=> 3-Phosphonooxypyruvate + NADH + H+ (R01513, EC 1.1.1.95). Catalysed by D-3-phosphoglycerate dehydrogenase / 2-oxoglutarate reductase: Plano_2575, Plano_2692.
Step 2: 3-Phosphonooxypyruvate <=> O-Phospho-L-serine. Reaction R04173. No gene is listed for this step.
Step 3: O-Phospho-L-serine => L-Serine. O-Phospho-L-serine + H2O <=> L-Serine + Orthophosphate (R00582, EC 3.1.3.3). Catalysed by phosphoserine phosphatase: Plano_2574.

## Reaction sequence 18 (genes listed for only part of it)
Step 1: D-Ribulose 5-phosphate + Formaldehyde <=> D-arabino-Hex-3-ulose 6-phosphate. Reaction R05338. No gene is listed for this step.
Step 2: D-arabino-Hex-3-ulose 6-phosphate <=> D-Fructose 6-phosphate. Reaction R05339. No gene is listed for this step.
Step 3: D-Fructose 6-phosphate <=> D-Fructose 1,6-bisphosphate. ATP + D-Fructose 6-phosphate <=> ADP + D-Fructose 1,6-bisphosphate (R00756, EC 2.7.1.11). Catalysed by 6-phosphofructokinase 1: Plano_1105.
Step 4: D-Fructose 1,6-bisphosphate <=> D-Glyceraldehyde 3-phosphate. D-Fructose 1,6-bisphosphate <=> Glycerone phosphate + D-Glyceraldehyde 3-phosphate (R01068, EC 4.1.2.13). Catalysed by fructose-bisphosphate aldolase, class I: Plano_0661; fructose-bisphosphate aldolase, class II: Plano_2417.

## Further reactions
* N-Succinyl-LL-2,6-diaminoheptanedioate => LL-2,6-Diaminoheptanedioate. N-Succinyl-LL-2,6-diaminoheptanedioate + H2O <=> Succinate + LL-2,6-Diaminoheptanedioate (R02734, EC 3.5.1.18). Catalysed by succinyl-diaminopimelate desuccinylase: Plano_0770, Plano_1044.
* L-Threonine => 2-Oxobutanoate. L-Threonine <=> 2-Oxobutanoate + Ammonia (R00996, EC 4.3.1.19). Catalysed by threonine dehydratase: Plano_0272, Plano_1411.
* L-Arginine => L-Ornithine + Urea. L-Arginine + H2O <=> L-Ornithine + Urea (R00551, EC 3.5.3.1). Catalysed by arginase: Plano_0088.
* O-Phospho-L-homoserine => L-Threonine. O-Phospho-L-homoserine + H2O <=> L-Threonine + Orthophosphate (R01466, EC 4.2.3.1). Catalysed by threonine synthase: Plano_2172.
* L-Arogenate => L-Phenylalanine. L-Arogenate <=> L-Phenylalanine + H2O + CO2 (R00691, EC 4.2.1.51). Catalysed by prephenate dehydratase: Plano_1212.
* D-Ribose 5-phosphate => 5-Phospho-alpha-D-ribose 1-diphosphate. ATP + D-Ribose 5-phosphate <=> AMP + 5-Phospho-alpha-D-ribose 1-diphosphate (R01049, EC 2.7.6.1). Catalysed by ribose-phosphate pyrophosphokinase: Plano_2840, Plano_3064.
* Pyruvate => Oxaloacetate. ATP + Pyruvate + HCO3- <=> ADP + Orthophosphate + Oxaloacetate (R00344, EC 6.4.1.1). Catalysed by pyruvate carboxylase: Plano_2007.
* 3-Methyl-2-oxobutanoic acid => alpha-Isopropylmalate. alpha-Isopropylmalate + CoA <=> Acetyl-CoA + 3-Methyl-2-oxobutanoic acid + H2O (R01213, EC 2.3.3.13). Catalysed by 2-isopropylmalate synthase: Plano_0034.
* alpha-Isopropylmalate => (2R,3S)-3-Isopropylmalate. (2R,3S)-3-Isopropylmalate <=> alpha-Isopropylmalate (R10170, EC 4.2.1.33). Catalysed by 3-isopropylmalate/(R)-2-methylmalate dehydratase large subunit: Plano_0036; 3-isopropylmalate/(R)-2-methylmalate dehydratase small subunit: Plano_0037.
* (2R,3S)-3-Isopropylmalate => 4-Methyl-2-oxopentanoate. (2R,3S)-3-Isopropylmalate + NAD+ <=> 4-Methyl-2-oxopentanoate + CO2 + NADH + H+ (R10052, EC 1.1.1.85). Catalysed by 3-isopropylmalate dehydrogenase: Plano_0035.
* L-Aspartate <=> Oxaloacetate. L-Aspartate + 2-Oxoglutarate <=> Oxaloacetate + L-Glutamate (R00355, EC 2.6.1.1). Catalysed by aspartate aminotransferase: Plano_1759.
* L-Glutamate => L-Glutamine. ATP + L-Glutamate + Ammonia <=> ADP + Orthophosphate + L-Glutamine (R00253, EC 6.3.1.2). Catalysed by glutamine synthetase: Plano_1845, Plano_2850.
* L-Glutamine => L-Glutamate. 2 L-Glutamate + NADP+ <=> L-Glutamine + 2-Oxoglutarate + NADPH + H+ (R00114, EC 1.4.1.13). Catalysed by glutamate synthase (NADPH) large chain: Plano_2725; glutamate synthase (NADPH) small chain: Plano_2724.
* Glycine <=> L-Serine. 5,10-Methylenetetrahydrofolate + Glycine + H2O <=> Tetrahydrofolate + L-Serine (R00945, EC 2.1.2.1). Catalysed by glycine hydroxymethyltransferase: Plano_2404.
* L-Serine => Pyruvate. L-Serine <=> Pyruvate + Ammonia (R00220, EC 4.3.1.17, 4.3.1.19). Catalysed by L-serine dehydratase: Plano_1926, Plano_1927; threonine dehydratase: Plano_0272, Plano_1411.
* (S)-1-Pyrroline-5-carboxylate => L-Proline. L-Proline + NAD+ <=> (S)-1-Pyrroline-5-carboxylate + NADH + H+ (R01248, EC 1.5.1.2). Catalysed by pyrroline-5-carboxylate reductase: Plano_1381.
* O-Phospho-L-serine => L-Cysteine. O-Phospho-L-serine + Hydrogen sulfide <=> L-Cysteine + Orthophosphate (R07274, EC 2.5.1.47). Catalysed by cysteine synthase: Plano_0689, Plano_3083.
* L-Histidinol => L-Histidine. L-Histidinol + 2 NAD+ + H2O <=> L-Histidine + 2 NADH + 2 H+ (R01158, EC 1.1.1.23). Catalysed by histidinol dehydrogenase: Plano_0893.
* L-Leucine <=> 4-Methyl-2-oxopentanoate. L-Leucine + 2-Oxoglutarate <=> 4-Methyl-2-oxopentanoate + L-Glutamate (R01090, EC 2.6.1.42). Catalysed by branched-chain amino acid aminotransferase: Plano_0030, Plano_2952.

Name of this pathway: Biosynthesis of amino acids - Planococcus sp. PAMC 21323
KEGG pathway pln01230
Class: Pathway map

This map presents a modular architecture of the biosynthesis pathways of twenty amino acids, which may be viewed as consisting of the core part and its extensions. The core part is the KEGG module for conversion of three-carbon compounds from glyceraldehyde-3P to pyruvate, together with the pathways around serine and glycine. This KEGG module is the most conserved one in the KEGG MODULE database and is found in almost all the completely sequenced genomes. The extensions are the pathways containing the reaction modules RM001, RM033, RM032, and RM002 for biosynthesis of branched-chain amino acids (left) and basic amino acids (bottom), and the pathways for biosynthesis of histidine and aromatic amino acids (top right). It is interesting to note that the so-called essential amino acids that cannot be synthesized in human and other organisms generally appear in these extensions. Furthermore, the bottom extension of basic amino acids appears to be most divergent containing multiple pathways for lysine biosynthesis and multiple gene sets for arginine biosynthesis.

## Modules complete in this genome
* Valine/isoleucine biosynthesis, pyruvate => valine / 2-oxobutanoate => isoleucine (M00019)
* Cysteine biosynthesis, serine => cysteine (M00021)
* Shikimate pathway, phosphoenolpyruvate + erythrose-4P => chorismate (M00022)
* Tryptophan biosynthesis, chorismate => tryptophan (M00023)
* Histidine biosynthesis, PRPP => histidine (M00026)
* Citrate cycle, first carbon oxidation, oxaloacetate => 2-oxoglutarate (M00010)
* Glycolysis, core module involving three-carbon compounds (M00002)
* PRPP biosynthesis, ribose-5P => PRPP (M00005)
* Lysine biosynthesis, acetyl-DAP pathway, aspartate => lysine (M00525)
* Pentose phosphate pathway, non-oxidative phase, fructose-6P => ribose-5P (M00007)
* Proline biosynthesis, glutamate => proline (M00015)
* Methionine biosynthesis, aspartate => homoserine => methionine (M00017)
* Threonine biosynthesis, aspartate => homoserine => threonine (M00018)
* Isoleucine biosynthesis, threonine => 2-oxobutanoate => isoleucine (M00570)
* Leucine biosynthesis, 2-oxoisovalerate => 2-oxoisocaproate (M00432)
* Cysteine biosynthesis, methionine => cysteine (M00609)
* Arginine biosynthesis, ornithine => arginine (M00844)
